Purine metabolism in an organism or community that the file does not name
Subsystem of carve_Btheta (inestm28/BioinformaticsDissertation2022), a genome-scale metabolic model of an organism or community that the file does not name. It holds 11 reactions and 7 genes.
The model file names no subsystems; reactions are grouped by the subsystem or pathway that their identifiers have in BiGG, VMH, KEGG or MetaCyc, so a group may be only a fragment of its pathway.

reaction | equation | compartment | EC | gene rule | PMID
AGPOP: DGTP:pyruvate 2-O-phosphotransferase, cytosol | DGDP + H+ + Phosphoenolpyruvate → DGTP + Pyruvate | cytosol | 2.7.1.40 | WP_008761922.1 | -
ALLTNt2r: Allantoin transport in via proton symport | Allantoin [extracellular space] + H+ [extracellular space] → Allantoin [cytosol] + H+ [cytosol] | several | - | - | -
ANTDR | ATP + Reduced FMN → DATP + FMN C17H19N4O9P + H2O | cytosol | - | WP_008766366.1 | -
AP3S | ADP + ATP + 4 H+ → P1,P3-Bis(5-adenosyl) triphosphate + Diphosphate | cytosol | - | WP_008759776.1 | -
TPHAP | H2O + P1,P3-Bis(5-adenosyl) triphosphate → ADP + AMP + 5 H+ | cytosol | - | - | -
DGNSK: Deoxyguanosine kinase | ATP + Deoxyguanosine → ADP + DGMP + H+ | cytosol | 2.7.1.113, 2.7.1.145, 2.7.1.74 | WP_048695834.1 | -
GDPDPKE | ATP + GTP + 6 H+ → AMP + PppGpp | cytosol | - | WP_008760913.1 | -
PPGPPDPE | H2O + PppGpp → GTP + 7 H+ + Diphosphate | cytosol | - | WP_008760913.1 | -
NDPK9: Nucleoside diphosphate kinase  ATPIDP | ATP + IDP ⇌ ADP + ITP | cytosol | 2.7.4.6 | WP_008760056.1 or WP_008760845.1 | -
RNTR2_2 | Reduced FMN + GTP → DGTP + FMN C17H19N4O9P + H2O | cytosol | - | WP_008766366.1 | -
r0280: DATP:pyruvate O2-phosphotransferase Purine metabolism EC:2.7.1.40 | DADP + H+ + Phosphoenolpyruvate → DATP + Pyruvate | cytosol | 2.7.1.40 | WP_008761922.1 | -